AGORA2 Pseudomonas fluorescens PfO 1: Inositol phosphate metabolism
Organism: Pseudomonas fluorescens PfO 1
4 reactions and 2 genes.
Reactions are grouped by the subsystem they have in other AGORA2 strains.

1. D-2,3-Dikety 4-deoxy-epi-inisitol dehydratase (DKDID2), EC 3.7.1.22
   D-2,3-Diketo 4-deoxy-epi-inositol + H2O => 5-Deoxy glucuronic acid + H+  (cytoplasm)
   Genes: g.353.peg.2239
   MetaNetX MNXR75503

2. Myo-Inositol 1-Phosphatase (MI1PP), EC 3.1.3.25
   H2O + 1D-myo-inositol 1-phosphate(2-) => myo-inositol + phosphate  (cytoplasm)
   Genes: g.353.peg.3339
   Rhea 27673; KEGG R01185; MetaNetX MNXR101570

3. Myo-Inositol 3-Phosphatase (MI3PP), EC 3.1.3.25
   H2O + 1D-myo-inositol 3-phosphate(2-) => myo-inositol + phosphate  (cytoplasm)
   Genes: g.353.peg.3339
   Rhea 30742; KEGG R01187; MetaNetX MNXR101574

4. Myo-Inositol 4-Phosphatase (MI4PP), EC 3.1.3.25
   H2O + 1D-myo-inositol 4-phosphate(2-) => myo-inositol + phosphate  (cytoplasm)
   Genes: g.353.peg.3339
   Rhea 30738; KEGG R01186; MetaNetX MNXR101579

Genes: g.353.peg.2239, g.353.peg.3339